blankName (saracardoso/Metabolic_Models): Peptide metabolism (part 2 of 2)
Organism: Homo sapiens
242 reactions.

- H+ + 2 H2O + Lysyl-Arginyl-Leucine → arginine + leucine + lysine in the cytosol. Metabolism (Formation/Degradation) of LysArgLeu, no gene assigned. Closed in the default model.
- 2 H2O + Lysyl-Cysteinyl-Histidine → cysteine + histidine + lysine in the cytosol. Metabolism (Formation/Degradation) of LysCysHis, no gene assigned. Closed in the default model.
- 2 H2O + Lysyl-Glutaminyl-Phenylalanine → glutamine + lysine + phenylalanine in the cytosol. Metabolism (Formation/Degradation) of LysGlnPhe, no gene assigned. Closed in the default model.
- 2 H2O + Lysyl-Glutamyl-Glutamate → 2 glutamate + lysine in the cytosol. Metabolism (Formation/Degradation) of LysGluGlu, no gene assigned. Closed in the default model.
- 2 H2O + Lysyl-Lysyl-Lysine → 3 lysine in the cytosol. Metabolism (Formation/Degradation) of LysLysLys, no gene assigned. Closed in the default model.
- 2 H2O + Lysyl-Phenylalanyl-Isoleucine → isoleucine + lysine + phenylalanine in the cytosol. Metabolism (Formation/Degradation) of LysPheIle, no gene assigned. Closed in the default model.
- 2 H2O + Lysyl-Tryptophanyl-Arginine → arginine + lysine + tryptophan in the cytosol. Metabolism (Formation/Degradation) of LysTrpArg, no gene assigned. Closed in the default model.
- 2 H2O + Lysyl-Tyrosyl-Isoleucine → isoleucine + lysine + tyrosine in the cytosol. Metabolism (Formation/Degradation) of LystyrIle, no gene assigned. Closed in the default model.
- 2 H2O + Lysyl-Valyl-Phenylalanine → lysine + phenylalanine + valine in the cytosol. Metabolism (Formation/Degradation) of LysValPhe, no gene assigned. Closed in the default model.
- 2 H2O + Lysyl-Valyl-Tryptophan → lysine + tryptophan + valine in the cytosol. Metabolism (Formation/Degradation) of LysValTrp, no gene assigned. Closed in the default model.
- 2 H2O + Methionyl-Arginyl-Leucine → arginine + leucine + methionine in the cytosol. Metabolism (Formation/Degradation) of MetArgLeu, no gene assigned. Closed in the default model.
- 2 H2O + Methionyl-Asparaginyl-Tyrosine → asparagine + methionine + tyrosine in the cytosol. Metabolism (Formation/Degradation) of MetAsntyr, no gene assigned. Closed in the default model.
- 2 H2O + Methionyl-Glutaminyl-Tyrosine → glutamine + methionine + tyrosine in the cytosol. Metabolism (Formation/Degradation) of MetGlntyr, no gene assigned. Closed in the default model.
- 2 H2O + Methionyl-Glycyl-Arginine → arginine + glycine + methionine in the cytosol. Metabolism (Formation/Degradation) of MetGlyArg, no gene assigned. Closed in the default model.
- 2 H2O + Methionyl-Histidyl-Lysine → histidine + lysine + methionine in the cytosol. Metabolism (Formation/Degradation) of MetHisLys, no gene assigned. Closed in the default model.
- 2 H2O + Methionyl-Methionyl-Isoleucine → isoleucine + 2 methionine in the cytosol. Metabolism (Formation/Degradation) of MetMetIle, no gene assigned. Closed in the default model.
- 2 H2O + Methionyl-Phenylalanyl-Arginine → arginine + methionine + phenylalanine in the cytosol. Metabolism (Formation/Degradation) of MetPheArg, no gene assigned. Closed in the default model.
- 2 H2O + Methionyl-Tryptophanyl-Phenylalanine → methionine + phenylalanine + tryptophan in the cytosol. Metabolism (Formation/Degradation) of MetTrpPhe, no gene assigned. Closed in the default model.
- 2 H2O + Phenylalanyl-Asparaginyl-Methionine → asparagine + methionine + phenylalanine in the cytosol. Metabolism (Formation/Degradation) of PheAsnMet, no gene assigned. Closed in the default model.
- H2O + Phenylalanyl-Aspartate → aspartate + phenylalanine in the cytosol. Metabolism (Formation/Degradation) of PheAsp, no gene assigned. Closed in the default model.
- 2 H2O + Phenylalanyl-Glutaminyl-Phenylalanine → glutamine + 2 phenylalanine in the cytosol. Metabolism (Formation/Degradation) of PheGlnPhe, no gene assigned. Closed in the default model.
- H2O + Phenylalanyl-Leucine → leucine + phenylalanine in the cytosol. Metabolism (Formation/Degradation) of PheLeu, no gene assigned. Closed in the default model.
- 2 H2O + Phenylalanyl-Leucyl-Aspartate → aspartate + leucine + phenylalanine in the cytosol. Metabolism (Formation/Degradation) of PheLeuAsp, no gene assigned. Closed in the default model.
- 2 H2O + Phenylalanyl-Leucyl-Histidine → histidine + leucine + phenylalanine in the cytosol. Metabolism (Formation/Degradation) of PheLeuHis, no gene assigned. Closed in the default model.
- 2 H2O + Phenylalanyl-Lysyl-Alanine → alanine + lysine + phenylalanine in the cytosol. Metabolism (Formation/Degradation) of PheLysAla, no gene assigned. Closed in the default model.
- 2 H2O + Phenylalanyl-Lysyl-Proline → lysine + phenylalanine + proline in the cytosol. Metabolism (Formation/Degradation) of PheLysPro, no gene assigned. Closed in the default model.
- H2O + Phenylalanyl-Phenylalanine → 2 phenylalanine in the cytosol. Metabolism (Formation/Degradation) of PhePhe, no gene assigned. Closed in the default model.
- 2 H2O + Phenylalanyl-Phenylalaninyl-Asparagine → asparagine + 2 phenylalanine in the cytosol. Metabolism (Formation/Degradation) of PhePheAsn, no gene assigned. Closed in the default model.
- 2 H2O + Phenylalanyl-Phenylalaninyl-Threonine → 2 phenylalanine + threonine in the cytosol. Metabolism (Formation/Degradation) of PhePheThr, no gene assigned. Closed in the default model.
- 2 H2O + Phenylalanyl-Prolyl-Arginine → arginine + phenylalanine + proline in the cytosol. Metabolism (Formation/Degradation) of PheProArg, no gene assigned. Closed in the default model.
- 2 H2O + Phenylalanyl-Seryl-Tryptophan → phenylalanine + serine + tryptophan in the cytosol. Metabolism (Formation/Degradation) of PheSerTrp, no gene assigned. Closed in the default model.
- 2 H2O + Phenylalanyl-Threonyl-Lysine → lysine + phenylalanine + threonine in the cytosol. Metabolism (Formation/Degradation) of PheThrLys, no gene assigned. Closed in the default model.
- 2 H2O + Phenylalanyl-Tryptophanyl-Leucine → leucine + phenylalanine + tryptophan in the cytosol. Metabolism (Formation/Degradation) of PheTrpLeu, no gene assigned. Closed in the default model.
- H2O + Phenylalanyl-Tyrosine → phenylalanine + tyrosine in the cytosol. Metabolism (Formation/Degradation) of Phetyr, no gene assigned. Closed in the default model.
- 2 H2O + Phenylalanyl-Tyrosinyl-Glutamine → glutamine + phenylalanine + tyrosine in the cytosol. Metabolism (Formation/Degradation) of PhetyrGln, no gene assigned. Closed in the default model.
- 2 H2O + Phenylalanyl-Tyrosinyl-Lysine → lysine + phenylalanine + tyrosine in the cytosol. Metabolism (Formation/Degradation) of PhetyrLys, no gene assigned. Closed in the default model.
- 2 H2O + Prolyl-Arginyl-Aspartate → arginine + aspartate + proline in the cytosol. Metabolism (Formation/Degradation) of ProArgAsp, no gene assigned. Closed in the default model.
- 2 H2O + Prolyl-Arginyl-Cysteine → arginine + cysteine + proline in the cytosol. Metabolism (Formation/Degradation) of ProArgCys, no gene assigned. Closed in the default model.
- 2 H2O + Prolyl-Asparaginyl-Cysteine → asparagine + cysteine + proline in the cytosol. Metabolism (Formation/Degradation) of ProAsnCys, no gene assigned. Closed in the default model.
- H2O + Prolyl-Cysteine → cysteine + proline in the cytosol. Metabolism (Formation/Degradation) of ProCys, no gene assigned. Closed in the default model.
- 2 H2O + Prolyl-Glutaminyl-Proline → glutamine + 2 proline in the cytosol. Metabolism (Formation/Degradation) of ProGlnPro, no gene assigned. Closed in the default model.
- 2 H2O + Prolyl-Glutamatsyl-Lysine → glutamate + lysine + proline in the cytosol. Metabolism (Formation/Degradation) of ProGluLys, no gene assigned. Closed in the default model.
- H2O + Prolyl-Histidine → histidine + proline in the cytosol. Metabolism (Formation/Degradation) of ProHis, no gene assigned. Closed in the default model.
- 2 H2O + Prolyl-Histidyl-Tyrosine → H+ + histidine + proline + tyrosine in the cytosol. Metabolism (Formation/Degradation) of ProHistyr, no gene assigned. Closed in the default model.
- 2 H2O + Prolyl-Leucyl-Arginine → arginine + leucine + proline in the cytosol. Metabolism (Formation/Degradation) of ProLeuArg, no gene assigned. Closed in the default model.
- 2 H2O + Prolyl-Lysyl-Proline → lysine + 2 proline in the cytosol. Metabolism (Formation/Degradation) of ProLysPro, no gene assigned. Closed in the default model.
- H2O + Prolyl-Phenylalanine → phenylalanine + proline in the cytosol. Metabolism (Formation/Degradation) of ProPhe, no gene assigned. Closed in the default model.
- 2 H2O + Prolyl-Prolyl-Arginine → arginine + 2 proline in the cytosol. Metabolism (Formation/Degradation) of ProProArg, no gene assigned. Closed in the default model.
- 2 H2O + Prolyl-Prolyl-Proline → 3 proline in the cytosol. Metabolism (Formation/Degradation) of ProProPro, no gene assigned. Closed in the default model.
- 2 H2O + Prolyl-Tryptophanyl-Lysine → lysine + proline + tryptophan in the cytosol. Metabolism (Formation/Degradation) of ProTrpLys, no gene assigned. Closed in the default model.
- 2 H2O + Prolyl-Tryptophanyl-Threonine → proline + threonine + tryptophan in the cytosol. Metabolism (Formation/Degradation) of ProTrpThr, no gene assigned. Closed in the default model.
- 2 H2O + Prolyl-Valyl-Glutamine → glutamine + proline + valine in the cytosol. Metabolism (Formation/Degradation) of ProValGln, no gene assigned. Closed in the default model.
- 2 H2O + Seryl-Arginyl-Alanine → alanine + arginine + serine in the cytosol. Metabolism (Formation/Degradation) of SerArgAla, no gene assigned. Closed in the default model.
- 2 H2O + Seryl-Arginyl-Tryptophan → arginine + serine + tryptophan in the cytosol. Metabolism (Formation/Degradation) of SerArgTrp, no gene assigned. Closed in the default model.
- 2 H2O + Seryl-Cysteinyl-Arginine → arginine + cysteine + serine in the cytosol. Metabolism (Formation/Degradation) of SerCysArg, no gene assigned. Closed in the default model.
- 2 H2O + Seryl-Glycyl-Glutamate → glutamate + glycine + serine in the cytosol. Metabolism (Formation/Degradation) of SerGlyGlu, no gene assigned. Closed in the default model.
- 2 H2O + Seryl-Lysyl-Histidine → histidine + lysine + serine in the cytosol. Metabolism (Formation/Degradation) of SerLysHis, no gene assigned. Closed in the default model.
- 2 H2O + Seryl-Phenylalanyl-Lysine → lysine + phenylalanine + serine in the cytosol. Metabolism (Formation/Degradation) of SerPheLys, no gene assigned. Closed in the default model.
- 2 H2O + Seryl-Tryptophanyl-Histidine → histidine + serine + tryptophan in the cytosol. Metabolism (Formation/Degradation) of SerTrpHis, no gene assigned. Closed in the default model.
- 2 H2O + Threonyl-Arginyl-Tyrosine → arginine + threonine + tyrosine in the cytosol. Metabolism (Formation/Degradation) of ThrArgtyr, no gene assigned. Closed in the default model.
- 2 H2O + Threonyl-Asparaginyl-Tyrosine → asparagine + threonine + tyrosine in the cytosol. Metabolism (Formation/Degradation) of ThrAsntyr, no gene assigned. Closed in the default model.
- 2 H2O + Threonyl-Glutaminyl-Tyrosine → glutamine + threonine + tyrosine in the cytosol. Metabolism (Formation/Degradation) of ThrGlntyr, no gene assigned. Closed in the default model.
- 2 H2O + Threonyl-Histidinyl-Histidine → 2 histidine + threonine in the cytosol. Metabolism (Formation/Degradation) of ThrHisHis, no gene assigned. Closed in the default model.
- 2 H2O + Threonyl-Isoleucyl-Arginine → arginine + isoleucine + threonine in the cytosol. Metabolism (Formation/Degradation) of ThrIleArg, no gene assigned. Closed in the default model.
- 2 H2O + Threonyl-Methionyl-Arginine → arginine + methionine + threonine in the cytosol. Metabolism (Formation/Degradation) of ThrMetArg, no gene assigned. Closed in the default model.
- 2 H2O + Threonyl-Phenylalanyl-Arginine → arginine + phenylalanine + threonine in the cytosol. Metabolism (Formation/Degradation) of ThrPheArg, no gene assigned. Closed in the default model.
- 2 H2O + Threonyl-Seryl-Arginine → arginine + serine + threonine in the cytosol. Metabolism (Formation/Degradation) of ThrSerArg, no gene assigned. Closed in the default model.
- 2 H2O + Threonyl-Threonyl-Arginine → arginine + 2 threonine in the cytosol. Metabolism (Formation/Degradation) of ThrThrArg, no gene assigned. Closed in the default model.
- 2 H2O + Threonyl-Tyrosyl-Methionine → methionine + threonine + tyrosine in the cytosol. Metabolism (Formation/Degradation) of ThrtyrMet, no gene assigned. Closed in the default model.
- 2 H2O + Tryptophanyl-Alanyl-Proline → alanine + proline + tryptophan in the cytosol. Metabolism (Formation/Degradation) of TrpAlaPro, no gene assigned. Closed in the default model.
- 2 H2O + Tryptophanyl-Arginyl-Alanine → alanine + arginine + tryptophan in the cytosol. Metabolism (Formation/Degradation) of TrpArgAla, no gene assigned. Closed in the default model.
- 2 H2O + Tryptophanyl-Aspartyl-Aspartate → 2 aspartate + tryptophan in the cytosol. Metabolism (Formation/Degradation) of TrpAspAsp, no gene assigned. Closed in the default model.
- 2 H2O + Tryptophanyl-Glutaminyl-Glutamine → 2 glutamine + tryptophan in the cytosol. Metabolism (Formation/Degradation) of TrpGlnGln, no gene assigned. Closed in the default model.
- 2 H2O + Tryptophanyl-Glutamyl-Glycine → glutamate + glycine + tryptophan in the cytosol. Metabolism (Formation/Degradation) of TrpGluGly, no gene assigned. Closed in the default model.
- 2 H2O + Tryptophanyl-Glutamyl-Leucine → glutamate + leucine + tryptophan in the cytosol. Metabolism (Formation/Degradation) of TrpGluLeu, no gene assigned. Closed in the default model.
- 2 H2O + Tryptophanyl-Glutamyl-Proline → glutamate + proline + tryptophan in the cytosol. Metabolism (Formation/Degradation) of TrpGluPro, no gene assigned. Closed in the default model.
- 2 H2O + Tryptophanyl-Glutamyl-Tyrosine → glutamate + tryptophan + tyrosine in the cytosol. Metabolism (Formation/Degradation) of TrpGlutyr, no gene assigned. Closed in the default model.
- 2 H2O + Tryptophanyl-Glycyl-Valine → glycine + tryptophan + valine in the cytosol. Metabolism (Formation/Degradation) of TrpGlyVal, no gene assigned. Closed in the default model.
- 2 H2O + Tryptophanyl-Histidyl-Methionine → histidine + methionine + tryptophan in the cytosol. Metabolism (Formation/Degradation) of TrpHisMet, no gene assigned. Closed in the default model.
- 2 H2O + Tryptophanyl-Isoleucyl-Lysine → isoleucine + lysine + tryptophan in the cytosol. Metabolism (Formation/Degradation) of TrpIleLys, no gene assigned. Closed in the default model.
- 2 H2O + Tryptophanyl-Isoleucyl-Tryptophan → isoleucine + 2 tryptophan in the cytosol. Metabolism (Formation/Degradation) of TrpIleTrp, no gene assigned. Closed in the default model.
- 2 H2O + Tryptophanyl-Leucyl-Valine → leucine + tryptophan + valine in the cytosol. Metabolism (Formation/Degradation) of TrpLeuVal, no gene assigned. Closed in the default model.
- H2O + Tryptophanyl-Lysine → lysine + tryptophan in the cytosol. Metabolism (Formation/Degradation) of TrpLys, no gene assigned. Closed in the default model.
- 2 H2O + Tryptophanyl-Methionyl-Arginine → arginine + methionine + tryptophan in the cytosol. Metabolism (Formation/Degradation) of TrpMetArg, no gene assigned. Closed in the default model.
- 2 H2O + Tryptophanyl-Methionyl-Valine → methionine + tryptophan + valine in the cytosol. Metabolism (Formation/Degradation) of TrpMetVal, no gene assigned. Closed in the default model.
- H2O + Tryptophanyl-Phenylalanine → phenylalanine + tryptophan in the cytosol. Metabolism (Formation/Degradation) of TrpPhe, no gene assigned. Closed in the default model.
- 2 H2O + Tryptophanyl-Prolyl-Leucine → leucine + proline + tryptophan in the cytosol. Metabolism (Formation/Degradation) of TrpProLeu, no gene assigned. Closed in the default model.
- 2 H2O + Tryptophanyl-Prolyl-Valine → proline + tryptophan + valine in the cytosol. Metabolism (Formation/Degradation) of TrpProVal, no gene assigned. Closed in the default model.
- 2 H2O + Tryptophanyl-Seryl-Tyrosine → serine + tryptophan + tyrosine in the cytosol. Metabolism (Formation/Degradation) of TrpSertyr, no gene assigned. Closed in the default model.
- 2 H2O + Tryptophanyl-Threonyl-Glutamate → glutamate + threonine + tryptophan in the cytosol. Metabolism (Formation/Degradation) of TrpThrGlu, no gene assigned. Closed in the default model.
- 2 H2O + Tryptophanyl-Threonyl-Isoleucine → isoleucine + threonine + tryptophan in the cytosol. Metabolism (Formation/Degradation) of TrpThrIle, no gene assigned. Closed in the default model.
- 2 H2O + Tryptophanyl-Threonyl-Tyrosine → threonine + tryptophan + tyrosine in the cytosol. Metabolism (Formation/Degradation) of TrpThrtyr, no gene assigned. Closed in the default model.
- 2 H2O + Tryptophanyl-Tyrosyl-Glutamine → glutamine + tryptophan + tyrosine in the cytosol. Metabolism (Formation/Degradation) of TrptyrGln, no gene assigned. Closed in the default model.
- 2 H2O + Tryptophanyl-Tyrosyl-Tyrosine → tryptophan + 2 tyrosine in the cytosol. Metabolism (Formation/Degradation) of Trptyrtyr, no gene assigned. Closed in the default model.
- 2 H2O + Tryptophanyl-Valyl-Aspartate → aspartate + tryptophan + valine in the cytosol. Metabolism (Formation/Degradation) of TrpValAsp, no gene assigned. Closed in the default model.
- H2O + Tyrosyl-Alanine → alanine + tyrosine in the cytosol. Metabolism (Formation/Degradation) of TyrAla, no gene assigned. Closed in the default model.
- 2 H2O + Tyrosyl-Alaninyl-Phenylalanine → alanine + phenylalanine + tyrosine in the cytosol. Metabolism (Formation/Degradation) of TyrAlaPhe, no gene assigned. Closed in the default model.
- 2 H2O + Tyrosyl-Arginyl-Glutamate → arginine + glutamate + tyrosine in the cytosol. Metabolism (Formation/Degradation) of TyrArgGlu, no gene assigned. Closed in the default model.
- 2 H2O + Tyrosyl-Arginyl-Serine → arginine + serine + tyrosine in the cytosol. Metabolism (Formation/Degradation) of TyrArgSer, no gene assigned. Closed in the default model.
- 2 H2O + Tyrosyl-Aspartyl-Arginine → arginine + aspartate + tyrosine in the cytosol. Metabolism (Formation/Degradation) of TyrAspArg, no gene assigned. Closed in the default model.
- 2 H2O + Tyrosyl-Cysteinyl-Glycine → cysteine + glycine + tyrosine in the cytosol. Metabolism (Formation/Degradation) of TyrCysGly, no gene assigned. Closed in the default model.
- 2 H2O + Tyrosyl-Cysteinyl-Threonine → cysteine + threonine + tyrosine in the cytosol. Metabolism (Formation/Degradation) of TyrCysThr, no gene assigned. Closed in the default model.
- H2O + Tyrosyl-Glutamate → glutamate + tyrosine in the cytosol. Metabolism (Formation/Degradation) of TyrGlu, no gene assigned. Closed in the default model.
- 2 H2O + Tyrosyl-Leucyl-Arginine → arginine + leucine + tyrosine in the cytosol. Metabolism (Formation/Degradation) of TyrLeuArg, no gene assigned. Closed in the default model.
- 2 H2O + Tyrosyl-Phenylalanyl-Tyrosine → phenylalanine + 2 tyrosine in the cytosol. Metabolism (Formation/Degradation) of TyrPhetyr, no gene assigned. Closed in the default model.
- H2O + Tyrosyl-Threonine → threonine + tyrosine in the cytosol. Metabolism (Formation/Degradation) of TyrThr, no gene assigned. Closed in the default model.
- 2 H2O + Tyrosyl-Tryptophanyl-Phenylalanine → phenylalanine + tryptophan + tyrosine in the cytosol. Metabolism (Formation/Degradation) of TyrTrpPhe, no gene assigned. Closed in the default model.
- H2O + Tyrosyl-Tyrosine → 2 tyrosine in the cytosol. Metabolism (Formation/Degradation) of Tyrtyr, no gene assigned. Closed in the default model.
- 2 H2O + Tyrosyl-Valyl-Methionine → methionine + tyrosine + valine in the cytosol. Metabolism (Formation/Degradation) of TyrValMet, no gene assigned. Closed in the default model.
- 2 H2O + Valyl-Arginyl-Glycine → arginine + glycine + valine in the cytosol. Metabolism (Formation/Degradation) of ValArgGly, no gene assigned. Closed in the default model.
- 2 H2O + Valyl-Histidyl-Asparagine → asparagine + histidine + valine in the cytosol. Metabolism (Formation/Degradation) of ValHisAsn, no gene assigned. Closed in the default model.
- 2 H2O + Valyl-Leucyl-Phenylalanine → leucine + phenylalanine + valine in the cytosol. Metabolism (Formation/Degradation) of ValLeuPhe, no gene assigned. Closed in the default model.
- 2 H2O + Valyl-Lysyl-Tyrosine → lysine + tyrosine + valine in the cytosol. Metabolism (Formation/Degradation) of ValLystyr, no gene assigned. Closed in the default model.
- 2 H2O + Valyl-Phenylalanyl-Arginine → arginine + phenylalanine + valine in the cytosol. Metabolism (Formation/Degradation) of ValPheArg, no gene assigned. Closed in the default model.
- 2 H2O + Valyl-Prolyl-Tryptophan → proline + tryptophan + valine in the cytosol. Metabolism (Formation/Degradation) of ValProTrp, no gene assigned. Closed in the default model.
- 2 H2O + Valyl-Seryl-Arginine → arginine + serine + valine in the cytosol. Metabolism (Formation/Degradation) of ValSerArg, no gene assigned. Closed in the default model.
- 2 H2O + Valyl-Tryptophanyl-Phenylalanine → phenylalanine + tryptophan + valine in the cytosol. Metabolism (Formation/Degradation) of ValTrpPhe, no gene assigned. Closed in the default model.
- 2 H2O + Valyl-Tryptophanyl-Valine → tryptophan + 2 valine in the cytosol. Metabolism (Formation/Degradation) of ValTrpVal, no gene assigned. Closed in the default model.
- H2O + Valyl-Valine → 2 valine in the cytosol. Metabolism (Formation/Degradation) of ValVal, no gene assigned. Closed in the default model.
- 2 H2O + Tryptophanyl-Glycyl-Aspartate → aspartate + glycine + tryptophan in the cytosol. Metabolism (Formation/Degradation) of TrpGlyAsp, no gene assigned. Closed in the default model.